AGORA2 Blautia nov ERR2230075: Reactions with no subsystem
Organism: Blautia nov ERR2230075
6 reactions and 15 genes.

- ADP [cytosol] + 4 H+ [extracellular space] + phosphate [cytosol] → ATP [cytosol] + H2O [cytosol] + 3 H+ [cytosol]. ATP synthase (four protons for one ATP) (EC 3.6.3.14), encoded by ERR2230075.contigs.RAST.CDS.3726 and unknown genes and ERR2230075.contigs.RAST.CDS.3725 and unknown gene and ERR2230075.contigs.RAST.CDS.3729 and ERR2230075.contigs.RAST.CDS.3727 and ERR2230075.contigs.RAST.CDS.3721 and ERR2230075.contigs.RAST.CDS.3728.
- 2 H+ [cytosol] + 0.5 O2 [cytosol] + Ubiquinol-8 [cytosol] → H2O [cytosol] + 2 H+ [extracellular space] + Ubiquinone-8 [cytosol]. cytochrome oxidase bd (ubiquinol-8: 2 protons) (EC 1.10.3.14), encoded by unknown genes and (ERR2230075.contigs.RAST.CDS.3661 or ERR2230075.contigs.RAST.CDS.2086) and unknown genes and (ERR2230075.contigs.RAST.CDS.3660 or ERR2230075.contigs.RAST.CDS.2087 or ERR2230075.contigs.RAST.CDS.87 or ERR2230075.contigs.RAST.CDS.2421).
- H+ + Menaquinone 8 + NADH → Menaquinol 8 + NAD+ in the cytosol. NADH dehydrogenase (menaquinone-8 & 0 protons) (EC 1.6.5.3), encoded by ERR2230075.contigs.RAST.CDS.127 or ERR2230075.contigs.RAST.CDS.3078 or ERR2230075.contigs.RAST.CDS.126.
- H+ + NADH + Ubiquinone-8 → NAD+ + Ubiquinol-8 in the cytosol. NADH dehydrogenase (ubiquinone-8 ) (EC 1.6.5.3), encoded by ERR2230075.contigs.RAST.CDS.126 or ERR2230075.contigs.RAST.CDS.127 or ERR2230075.contigs.RAST.CDS.3078.
- 2-Demethylmenaquinone 8 + H+ + NADH → 2-Demethylmenaquinol 8 + NAD+ in the cytosol. NADH dehydrogenase (demethylmenaquinone-8 & 0 protons) (EC 1.6.5.3), encoded by ERR2230075.contigs.RAST.CDS.127 or ERR2230075.contigs.RAST.CDS.3078 or ERR2230075.contigs.RAST.CDS.126.
- 0.0030965 10-Formyltetrahydrofolate + 0.0030965 2-Demethylmenaquinone 8 + 0.0030965 5-Methyltetrahydrofolate + 0.0030965 acyl carrier protein + 0.025011 Peptidoglycan polymer (n subunits) + 0.0030965 Adenosylcobalamin + 0.42793 L-alanine + 0.0030965 S-Adenosyl-L-methionine + 0.2467 L-arginine + 0.20083 L-asparagine + 0.20083 L-aspartate + 40.1102 ATP + 0.0030965 calcium(2+) + 0.0030965 Chloride + 0.010648 cardiolipin (tetraoctadecanoyl, n-C18:0) + 0.010648 cardiolipin (14-methyl-hexadecanoyl, anteiso-C17) + 0.010648 cardiolipin (15-methyl-hexadecanoyl, iso-C17) + 0.0030965 CoA + 0.0030965 Co2+ + 0.084104 CTP + 0.0030965 Cu2+ + 0.076147 L-cysteine + 0.017843 dATP + 0.014201 dCTP + 0.014201 dGTP + DNA replication + 0.017843 dTTP + 0.0030965 FAD + 0.0030965 Fe2+ + 0.0030965 Fe3+ + 0.21909 L-glutamine + 0.21909 L-glutamate + 0.50987 Glycine + 0.001806 glycerol teichoic acid (n=45), linked, unsubstituted + 0.001806 glycerol teichoic acid (n=45), linked, D-ala substituted + 0.001806 glycerol teichoic acid (n=45), linked, glucose substituted + 0.0030965 Reduced glutathione + 0.13541 GTP + 35.5403 H2O + 0.079264 L-histidine + 0.2418 L-isoleucine + 0.0030965 potassium + 0.37539 L-leucine + 0.28544 L-lysine + 0.1278 L-methionine + 0.0030965 magnesium + 0.0030965 Mn2+ + 0.0030965 Menaquinone 8 + 0.0030965 NAD+ + 0.0030965 NADP+ + 0.010648 phosphatidylethanolamine (dioctadecanoyl, n-C18:0) + 0.010648 Phosphatidylethanolamine (14-methyl-hexadecanoyl, anteiso-C17) + 0.010648 Phosphatidylethanolamine (15-methyl-hexadecanoyl, iso-C17) + 0.010648 Phosphatidylglycerol (dioctadecanoyl, n-C18:0) + 0.010648 Phosphatidylglycerol (14-methyl-hexadecanoyl, anteiso-C17) + 0.010648 Phosphatidylglycerol (15-methyl-hexadecanoyl, iso-C17) + 0.15452 L-phenylalanine + 0.0030965 Protoheme + 0.18435 L-proline + Protein biosynthesis + 0.0030965 Putrescine + 0.0030965 Pyridoxal 5-phosphate + 0.0030965 Ubiquinone-8 + 0.0030965 Riboflavin + RNA transcription + 0.17946 L-serine + 0.0030965 Siroheme + 0.0030965 sulfate + 0.0030965 Spermidine + 0.001885 minor teichoic acid (acetylgalactosamine glucose phosphate, n=30) + 0.0030965 5,6,7,8-Tetrahydrofolate + 0.0030965 Thiamine diphosphate + 0.21107 L-threonine + 0.047202 L-tryptophan + 0.12068 L-tyrosine + 0.025011 Undecaprenyl diphosphate + 0.090832 UTP + 0.35223 L-valine + 0.0030965 Zinc → 0.025011 Peptidoglycan polymer (n-1 subunits) + 40 ADP + 0.0030965 apoprotein + Produced biomass + 0.0030965 Cobinamide + 0.0030965 5,6-Dimethylbenzimidazole + 40 H+ + 39.9969 phosphate + 0.48461 Diphosphate in the cytosol. bio1, no gene assigned.